One subsystem of iCTH669 (Wheaties91/ctherm_tsacch_coculture), a genome-scale metabolic model of an organism or community that the file does not name: 24 reactions and 26 genes.
The model file names no subsystems; reactions are grouped by the subsystem or pathway that their identifiers have in BiGG, VMH, KEGG or MetaCyc, so a group may be only a fragment of its pathway.

1. Acetylornithine transaminase, EC 2.6.1.11
   N Acetylornithine c + 2 Oxoglutarate c <-> 2 Acetamido 5 oxopentanoate c + L Glutamate c  (cytosol)
   Genes: GenBank_acetylornithine_and_succinylornithine_aminotransferase_Clo1313_2558
   Rhea 18049, 18050, 18051, 18052; KEGG R02283; MetaNetX MNXR30610

2. N-acetyl-g-glutamyl-phosphate reductase, EC 1.2.1.38
   2 Acetamido 5 oxopentanoate c + NADP_c + Phosphate_c <-> n acetylglutamyl phosphate c + H plus c + NADPH_c  (cytosol)
   Genes: GenBank_N__acetyl__gamma__glutamyl__phosphate_reductase_Clo1313_2555
   Rhea 21588, 21589, 21590, 21591; KEGG R03443; MetaNetX MNXR571

3. Proline oxidase (NAD), EC 1.5.1.2
   1 Pyrroline 5 carboxylate c + 2 H plus c + NADH_c -> NAD_c + L Proline c  (cytosol)
   Genes: GenBank_pyrroline__5__carboxylate_reductase_Clo1313_1551
   KEGG R01248; MetaNetX MNXR4062

4. N4 AcetylaminobutanalNAD oxidoreductase, EC 1.2.1.3
   H2O_c + N4 Acetylaminobutanal c + NAD_c <-> 4 Acetamidobutanoate c + 2 H plus c + NADH_c  (cytosol)
   Genes: GenBank_Aldehyde_Dehydrogenase_Clo1313_2911
   KEGG R05050

5. Pyrroline-5-carboxylate reductase, EC 1.5.1.2
   1 Pyrroline 5 carboxylate c + 2 H plus c + NADPH_c -> NADP_c + L Proline c  (cytosol)
   Genes: GenBank_pyrroline__5__carboxylate_reductase_Clo1313_1551
   KEGG R01251; MetaNetX MNXR55820

6. Ornithine carbamoyltransferase, EC 2.1.3.3
   Carbamoylphosphate_c + Ornithine_c <-> Citrulline_c + H plus c + Phosphate_c  (cytosol)
   Genes: GenBank_ornithine_carbamoyltransferase_Clo1313_2561
   Rhea 19513, 19514, 19515, 19516; KEGG R01398; MetaNetX MNXR3940

7. Argininosuccinate synthase, EC 6.3.4.5
   L Aspartate c + ATP_c + Citrulline_c <-> AMP_c + L Argininosuccinate c + H plus c + PPi_c  (cytosol)
   Genes: GenBank_argininosuccinate_synthase_Clo1313_2054
   Rhea 10932, 10933, 10934, 10935; KEGG R01954; MetaNetX MNXR783

8. Argininosuccinate lyase, EC 4.3.2.1
   L Argininosuccinate c <-> L Arginine c + Fumarate_c  (cytosol)
   Genes: GenBank_argininosuccinate_lyase_Clo1313_2055
   Rhea 24020, 24021, 24022, 24023; KEGG R01086; MetaNetX MNXR782

9. Arginine decarboxylase, EC 4.1.1.19
   L Arginine c + H plus c <-> Agmatine_c + CO2_c  (cytosol)
   Genes: GenBank_Orn/Lys/Arg_decarboxylase_major_region_Clo1313_2592
   Rhea 17641, 17642, 17643, 17644; KEGG R00566; MetaNetX MNXR95940

10. Agmatinase, EC 3.5.3.11
   Agmatine_c + H2O_c -> Putrescine_c + Urea_c  (cytosol)
   Genes: GenBank_agmatinase_Clo1313_1529
   Rhea 13929, 13930, 13931, 13932; KEGG R01157; MetaNetX MNXR558

11. Spermidine synthase, EC 2.5.1.16
   S Adenosylmethioninamine c + Putrescine_c -> 5 Methylthioadenosine c + H plus c + Spermidine_c  (cytosol)
   Genes: GenBank_spermidine_synthase_Clo1313_1530
   Rhea 12721, 12722, 12723, 12724; KEGG R01920; MetaNetX MNXR4892

12. 5  methylthioadenosine phosphorylase, EC 2.4.2.28
   5 Methylthioadenosine c + Phosphate_c <-> methylthioribose 1 phosphate c + Adenine_c  (cytosol)
   Genes: GenBank_protein_of_unknown_function_DUF152_Clo1313_1306 or GenBank_methylthioadenosine_phosphorylase_Clo1313_1606
   Rhea 11852, 11853, 11854, 11855; KEGG R01402; MetaNetX MNXR3639

13. 5-methylthioribose-1-phosphate isomerase, EC 5.3.1.23
   methylthioribose 1 phosphate c <-> methylthioribulose 1 phosphate c  (cytosol)
   Genes: GenBank_translation_initiation_factor,_aIF__2BI_family_Clo1313_1607
   Rhea 19989, 19990, 19991, 19992; KEGG R04420; MetaNetX MNXR3650

14. Glutamate-5-semialdehyde dehydrogenase, EC 1.2.1.41
   L Glutamyl 5 phosphate c + H plus c + NADPH_c -> L Glutamate5 semialdehyde c + NADP_c + Phosphate_c  (cytosol)
   Genes: GenBank_gamma__glutamyl_phosphate_reductase_Clo1313_1967
   Rhea 19541, 19542, 19543, 19544; KEGG R03313; MetaNetX MNXR2454

15. L-glutamate 5-semialdehyde dehydratase (spontaneous)
   L Glutamate5 semialdehyde c <-> 1 Pyrroline 5 carboxylate c + H2O_c + H plus c  (cytosol)
   Rhea 28234, 28235, 28236, 28237; KEGG R03314; MetaNetX MNXR99897

16. Carbamoyl-phosphate synthase (glutamine-hydrolysing), EC 6.3.5.5
   2 ATP_c + CO2_c + L Glutamine c + 2 H2O_c -> 2 ADP_c + Carbamoylphosphate_c + L Glutamate c + 3 H plus c + Phosphate_c  (cytosol)
   Genes: GenBank_carbamoyl__phosphate_synthase,_small_subunit_Clo1313_1267 or GenBank_carbamoyl__phosphate_synthase,_large_subunit_Clo1313_1268 or GenBank_carbamoyl__phosphate_synthase,_small_subunit_Clo1313_2559 or GenBank_carbamoyl__phosphate_synthase,_large_subunit_Clo1313_2560
   Rhea 18633, 18634, 18635, 18636, 24654; KEGG R00575; MetaNetX MNXR33037

17. Glutamate 5-kinase, EC 2.7.2.11
   ATP_c + L Glutamate c -> ADP_c + L Glutamyl 5 phosphate c  (cytosol)
   Genes: GenBank_glutamate_5__kinase_Clo1313_2439
   Rhea 14877, 14878, 14879, 14880; KEGG R00239; MetaNetX MNXR32778

18. N-acetylglutamate synthase, EC 2.3.1.1
   Acetyl CoA c + L Glutamate c -> N Acetyl L glutamate c + CoA_c + H plus c  (cytosol)
   Genes: GenBank_arginine_biosynthesis_bifunctional_protein_ArgJ_Clo1313_2150
   Rhea 24292, 24293, 24294, 24295; KEGG R00259; MetaNetX MNXR30582

19. Acetylglutamate kinase, EC 2.7.2.8
   N Acetyl L glutamate c + ATP_c -> n acetylglutamyl phosphate c + ADP_c  (cytosol)
   Genes: GenBank_acetylglutamate_kinase_Clo1313_2556
   Rhea 14629, 14630, 14631, 14632; KEGG R02649; MetaNetX MNXR382

20. Adenosylmethionine decarboxylase, EC 4.1.1.50
   S Adenosyl L methionine c + H plus c -> S Adenosylmethioninamine c + CO2_c  (cytosol)
   Genes: GenBank_S__adenosylmethionine_decarboxylase_proenzyme_Clo1313_1509
   Rhea 15981, 15982, 15983, 15984; KEGG R00178; MetaNetX MNXR484

21. Aminopropylcadaverine synthase, EC 2.5.1.16
   Cadaverine_c + S Adenosylmethioninamine c -> 5 Methylthioadenosine c + H plus c + N-3-aminopropyl-1,5-diaminopentane  (cytosol)
   Genes: GenBank_spermidine_synthase_Clo1313_1530
   Rhea 33387, 33388, 33389, 33390; KEGG R08359; MetaNetX MNXR60752

22. Ornithine Decarboxylase, EC 4.1.1.17
   H plus c + Ornithine_c -> CO2_c + Putrescine_c  (cytosol)
   KEGG R00670

23. L erythro 4 Hydroxyglutamate2 oxoglutarate aminotransferase, EC 2.6.1.1, 2.6.1.23
   4 Hydroxy L glutamate c + 2 Oxoglutarate c <-> 4 Hydroxy 2 oxoglutarate c + L Glutamate c  (cytosol)
   Genes: GenBank_aminotransferase_class_I_and_II_Clo1313_1467 or GenBank_aminotransferase_class_I_and_II_Clo1313_1657
   Rhea 31235, 31236, 31237, 31238; KEGG R05052; MetaNetX MNXR59766

24. D-4-Hydroxy-2-oxoglutarate glyoxylate-lyase, EC 4.1.1.3, 4.1.2.14, 4.1.3.16
   4 Hydroxy 2 oxoglutarate c <-> Glyoxalate_c + Pyruvate_c  (cytosol)
   Genes: GenBank_Conserved_carboxylase_region_Clo1313_1523 or GenBank_sodium_ion__translocating_decarboxylase,_beta_subunit_Clo1313_1712
   Rhea 30687, 30688, 30689, 30690; KEGG R00471; MetaNetX MNXR56317

Genes: GenBank_glutamate_5__kinase_Clo1313_2439, GenBank_arginine_biosynthesis_bifunctional_protein_ArgJ_Clo1313_2150, GenBank_Conserved_carboxylase_region_Clo1313_1523, GenBank_sodium_ion__translocating_decarboxylase,_beta_subunit_Clo1313_1712, GenBank_carbamoyl__phosphate_synthase,_small_subunit_Clo1313_1267, GenBank_carbamoyl__phosphate_synthase,_large_subunit_Clo1313_1268, GenBank_carbamoyl__phosphate_synthase,_small_subunit_Clo1313_2559, GenBank_carbamoyl__phosphate_synthase,_large_subunit_Clo1313_2560, GenBank_argininosuccinate_lyase_Clo1313_2055, GenBank_agmatinase_Clo1313_1529, GenBank_pyrroline__5__carboxylate_reductase_Clo1313_1551, GenBank_ornithine_carbamoyltransferase_Clo1313_2561, GenBank_protein_of_unknown_function_DUF152_Clo1313_1306, GenBank_methylthioadenosine_phosphorylase_Clo1313_1606, GenBank_spermidine_synthase_Clo1313_1530, GenBank_argininosuccinate_synthase_Clo1313_2054, GenBank_acetylornithine_and_succinylornithine_aminotransferase_Clo1313_2558, GenBank_acetylglutamate_kinase_Clo1313_2556, GenBank_gamma__glutamyl_phosphate_reductase_Clo1313_1967, GenBank_N__acetyl__gamma__glutamyl__phosphate_reductase_Clo1313_2555, GenBank_translation_initiation_factor,_aIF__2BI_family_Clo1313_1607, GenBank_Aldehyde_Dehydrogenase_Clo1313_2911, GenBank_aminotransferase_class_I_and_II_Clo1313_1467, GenBank_aminotransferase_class_I_and_II_Clo1313_1657, GenBank_S__adenosylmethionine_decarboxylase_proenzyme_Clo1313_1509, GenBank_Orn/Lys/Arg_decarboxylase_major_region_Clo1313_2592

Subsystem: Arginine and proline metabolism